One subsystem of Model Exported from COBRA Toolbox (emilpaulitz/PCM), a genome-scale metabolic model of Arabidopsis thaliana: 3 reactions and 12 genes.

- H2O, water + NAD+ + Succinate semialdehyde => NADH + H+, proton + Succinate in the chloroplast. succinate-semialdehyde:NAD+ oxidoreductase (EC 1.2.1.16, 1.2.1.24), encoded by Potri.016G102000 or Potri.010G174000 or Potri.008G081900. Rhea 13217, 13218; KEGG R00713; MetaNetX MNXR104540. Evidence and GPR from Uniprot or BRENDA
- alpha-Ketoglutarate, 2-Oxoglutarate + H+, proton + 4-Aminobutanoate <=> Glutamate + Succinate semialdehyde in the chloroplast. 4-aminobutanoate:2-oxoglutarate aminotransferase (EC 2.6.1.19), encoded by Potri.016G018500 or Potri.006G020900. Rhea 23352, 23353; KEGG R01648; MetaNetX MNXR95186. Evidence and GPR from Uniprot or BRENDA
- Glutamate + H+, proton => CO2, carbon dioxide + 4-Aminobutanoate in the chloroplast. L-glutamate 1-carboxy-lyase (4-aminobutanoate-forming) (EC 4.1.1.15), encoded by Potri.T059300 or Potri.010G100500 or Potri.T059200 or Potri.008G141100 or Potri.004G075300 or Potri.004G075200 or Potri.012G039000. Rhea 17785, 17786; KEGG R00261; MetaNetX MNXR95942. Evidence and GPR from Uniprot or BRENDA

Genes: Potri.016G102000, Potri.010G174000, Potri.008G081900, Potri.016G018500, Potri.006G020900, Potri.T059300, Potri.010G100500, Potri.T059200, Potri.008G141100, Potri.004G075300, Potri.004G075200, Potri.012G039000

Subsystem: MetaCyc:L-glutamate degradation IV